One subsystem of SRR9275277.asm1 (Gibbons-Lab/2021_microbiome_course_data), a genome-scale metabolic model of an organism or community that the file does not name: 9 reactions and 14 genes.
The model file names no subsystems; reactions are grouped by the subsystem or pathway that their identifiers have in BiGG, VMH, KEGG or MetaCyc, so a group may be only a fragment of its pathway.

1. Glutaminase, EC 1.4.1.13, 1.4.7.1, 3.5.1.2, 3.5.1.38, 4.3.3.6, 6.3.4.2, 6.3.5.2, 6.3.5.4, 6.3.5.5
   L-Glutamine + H2O => L-Glutamate + Ammonium  (periplasm)
   Genes: k141_66_153

2. UDP N acetylglucosamine diphosphorylase, EC 2.7.7.23
   N-Acetyl-D-glucosamine 1-phosphate + H+ + UTP <=> Diphosphate + UDP-N-acetyl-D-galactosamine  (cytosol)

3. Glutamine synthetase, EC 6.3.1.2
   ATP + L-Glutamate + Ammonium => ADP + L-Glutamine + H+ + Phosphate  (cytosol)
   Genes: k141_43_9

4. Glutaminase, EC 1.4.1.13, 1.4.7.1, 3.5.1.2, 3.5.1.38, 4.3.3.6, 6.3.4.2, 6.3.5.2, 6.3.5.4, 6.3.5.5
   L-Glutamine + H2O => L-Glutamate + Ammonium  (cytosol)
   Genes: k141_29_3 or k141_60_5 or k141_64_224 or k141_64_238 or k141_66_98 or k141_66_99

5. Glutamate Decarboxylase, EC 4.1.1.15
   L-Glutamate + H+ => 4-Aminobutanoate + CO2  (cytosol)
   Genes: k141_60_4 or k141_69_97

6. Glutamate dehydrogenase  NAD, EC 1.4.1.2, 1.4.1.3, 1.4.1.4
   L-Glutamate + H2O + NAD+ <=> 2-Oxoglutarate + H+ + NADH + Ammonium  (cytosol)
   Genes: k141_16_179

7. Glutamate dehydrogenase (NADP), EC 1.4.1.13, 1.4.1.3, 1.4.1.4
   L-Glutamate + H2O + NADP+ <=> 2-Oxoglutarate + H+ + NADPH + Ammonium  (cytosol)
   Genes: k141_16_179 or (k141_64_238 and k141_66_102)

8. Glutamate synthase  NADH2, EC 1.4.1.14
   2-Oxoglutarate + L-Glutamine + H+ + NADH => 2 L-Glutamate + NAD+  (cytosol)
   Genes: k141_44_34 or k141_64_238 or k141_66_102 or (k141_66_102 and k141_66_103)

9. Glutamate synthase (NADPH), EC 1.4.1.13
   2-Oxoglutarate + L-Glutamine + H+ + NADPH => 2 L-Glutamate + NADP+  (cytosol)
   Genes: k141_44_34 or k141_64_238 or k141_66_102 or (k141_64_238 and k141_66_102) or (k141_66_102 and k141_66_103)

Subsystem: Glutamate metabolism